Cardiolipin Biosynthesis CL(18:4(6Z,9Z,12Z,15Z)/20:5(5Z,8Z,11Z,14Z,17Z)/22:5(4Z,7Z,10Z,13Z,16Z)/18:1(9Z)) (SMP0298484)

Organism: Mus musculus
Category: Metabolite Pathway / Metabolic

Description:
Cardiolipin (CL) is an important component of the inner mitochondrial membrane where it constitutes about 20% of the total lipid composition. It is essential for the optimal function of numerous enzymes that are involved in mitochondrial energy metabolism (Wikipedia). Cardiolipin biosynthesis occurs mainly in the mitochondria, but there also exists an alternative synthesis route for CDP-diacylglycerol that takes place in the endoplasmic reticulum. This second route may supplement this pathway. All membrane-localized enzymes are coloured dark green in the image. First, dihydroxyacetone phosphate (or glycerone phosphate) from glycolysis is used by the cytosolic enzyme glycerol-3-phosphate dehydrogenase [NAD(+)] to synthesize sn-glycerol 3-phosphate. Second, the mitochondrial outer membrane enzyme glycerol-3-phosphate acyltransferase esterifies an acyl-group to the sn-1 position of sn-glycerol 3-phosphate to form 1-acyl-sn-glycerol 3-phosphate (lysophosphatidic acid or LPA). Third, the enzyme 1-acyl-sn-glycerol-3-phosphate acyltransferase converts LPA into phosphatidic acid (PA or 1,2-diacyl-sn-glycerol 3-phosphate) by esterifying an acyl-group to the sn-2 position of the glycerol backbone. PA is then transferred to the inner mitochondrial membrane to continue cardiolipin synthesis. Fourth, magnesium-dependent phosphatidate cytidylyltransferase catalyzes the conversion of PA into CDP-diacylglycerol. Fifth, CDP-diacylglycerol--glycerol-3-phosphate 3-phosphatidyltransferase synthesizes phosphatidylglycerophosphate (PGP). Sixth, phosphatidylglycerophosphatase and protein-tyrosine phosphatase dephosphorylates PGP to form phosphatidylglycerol (PG). Last, cardiolipin synthase catalyzes the synthesis of cardiolipin by transferring a phosphatidyl group from a second CDP-diacylglycerol to PG. It requires a divalent metal cation cofactor.

Reactions among these elements:
1. Dihydroxyacetone phosphate + NADH => Glycerol 3-phosphate + NAD; enzyme: Glycerol-3-phosphate dehydrogenase [NAD(+)], cytoplasmic (Gpd1)
2. Stearidonoyl-CoA + Glycerol 3-phosphate => Coenzyme A + LysoPA(18:4(6Z,9Z,12Z,15Z)/0:0); enzyme: Glycerol-3-phosphate acyltransferase (Gpam)
3. LysoPA(18:4(6Z,9Z,12Z,15Z)/0:0) + Eicosapentaenoyl-CoA => Coenzyme A + PA(18:4(6Z,9Z,12Z,15Z)/20:5(5Z,8Z,11Z,14Z,17Z)); enzyme: 1-Acyl-sn-glycerol-3-phosphate acyltransferase epsilon

Proteins:
Glycerol-3-phosphate dehydrogenase [NAD(+)], cytoplasmic (Gpd1, P13707); Glycerol-3-phosphate dehydrogenase [NAD(+)], cytoplasmic (Gpd1, Q5DTS5); 1-Acyl-sn-glycerol-3-phosphate acyltransferase epsilon (Agpat5, Q9D1E8); 1-acyl-sn-glycerol-3-phosphate acyltransferase epsilon (Agpat5, Q8CGN6); Phosphatidate cytidylyltransferase 2 (Cds2, Q99L43); Phosphatidate cytidylyltransferase 2 (Cds2, Q6NSU1); CDP-diacylglycerol--glycerol-3-phosphate 3-phosphatidyltransferase, mitochondrial (Pgs1, Q8BHF7); CDP-diacylglycerol--glycerol-3-phosphate 3-phosphatidyltransferase, mitochondrial (Pgs1, Q8R4R7); Phosphatidylglycerophosphatase and protein-tyrosine phosphatase 1 (Ptpmt1, Q66GT5); Phosphatidylglycerophosphatase and protein-tyrosine phosphatase 1 (Ptpmt1, Q9D622); Glycerol-3-phosphate acyltransferase; Cardiolipin synthase

Genes in the diagram:
Gpam, Crls1

Metabolites:
CDP-DG(22:5(4Z,7Z,10Z,13Z,16Z)/18:1(9Z)); Coenzyme A; Cytidine monophosphate; Cytidine triphosphate; Dihydroxyacetone phosphate; Eicosapentaenoyl-CoA; Glycerol 3-phosphate; Hydrogen Ion; LysoPA(18:4(6Z,9Z,12Z,15Z)/0:0); NAD; NADH; PA(18:4(6Z,9Z,12Z,15Z)/20:5(5Z,8Z,11Z,14Z,17Z)); PG(16:0/16:0); Phosphate; Pyrophosphate; Stearidonoyl-CoA; Water

References:
PMID 3027100, PMID 3755721, PMID 3015943, PMID 1721057, PMID 16682971, PMID 16141072